Terpenoid backbone biosynthesis in Acinetobacter baumannii OIFC098
Subsystem of AGORA2 Acinetobacter baumannii OIFC098, a genome-scale metabolic model of Acinetobacter baumannii OIFC098, version 2.01. It holds 14 reactions and 8 genes.

reaction | equation | compartment | EC | gene rule | PMID
1-deoxy-D-xylulose 5-phosphate synthase | Glyceraldehyde 3-phosphate + H+ + Pyruvate → CO2 + 1-deoxy-D-xylulose 5-phosphate | cytosol | 4.1.3.37 | 903902.3.713.peg | -
1-deoxy-D-xylulose reductoisomerase, reversible | 1-deoxy-D-xylulose 5-phosphate + H+ + NADPH ⇌ 2-C-methyl-D-erythritol 4-phosphate + NADP+ | cytosol | 1.1.1.267 | ACIN5098_RS20415 | -
2-C-methyl-D-erythritol 4-phosphate cytidylyltransferase | 2-C-methyl-D-erythritol 4-phosphate + CTP + H+ → 4-(cytidine 5-diphospho)-2-C-methyl-D-erythritol + Diphosphate | cytosol | 2.7.7.60 | ACIN5098_RS19010 | -
4-(cytidine 5-diphospho)-2-C-methyl-D-erythritol kinase | 4-(cytidine 5-diphospho)-2-C-methyl-D-erythritol + ATP → 2-phospho-4-(cytidine 5-diphospho)-2-C-methyl-D-erythritol + ADP + H+ | cytosol | 2.7.1.148 | ACIN5098_RS0104050 | -
2-C-methyl-D-erythritol 2,4-cyclodiphosphate synthase | 2-phospho-4-(cytidine 5-diphospho)-2-C-methyl-D-erythritol → 2-C-methyl-D-erythritol 2,4-cyclodiphosphate + CMP | cytosol | 4.6.1.12 | ACIN5098_RS04640 | -
2C-methyl-D-erythritol 2,4 cyclodiphosphate dehydratase | 2-C-methyl-D-erythritol 2,4-cyclodiphosphate + NADH → 1-hydroxy-2-methyl-2-(E)-butenyl 4-diphosphate + H2O + NAD+ | cytosol | 1.17.7.1 | ACIN5098_RS13510 | -
1-hydroxy-2-methyl-2-(E)-butenyl 4-diphosphate reductase (dmpp) | 1-hydroxy-2-methyl-2-(E)-butenyl 4-diphosphate + H+ + NADH → Dimethylallyl diphosphate + H2O + NAD+ | cytosol | 1.17.1.2 | ACIN5098_RS06455 | -
4-hydroxy-3-methylbut-2-enyl diphosphate reductase (NADP), reversible | 1-hydroxy-2-methyl-2-(E)-butenyl 4-diphosphate + H+ + NADPH ⇌ Dimethylallyl diphosphate + H2O + NADP+ | cytosol | 1.17.1.2 | ACIN5098_RS06455 | -
1-hydroxy-2-methyl-2-(E)-butenyl 4-diphosphate reductase (ipdp) | 1-hydroxy-2-methyl-2-(E)-butenyl 4-diphosphate + H+ + NADH → H2O + Isopentenyl diphosphate + NAD+ | cytosol | 1.17.1.2 | ACIN5098_RS06455 | -
all-trans-Heptaprenyltransferase | all-trans-Heptaprenyl diphosphate + Isopentenyl diphosphate → all-trans-Octaprenyl diphosphate + Diphosphate | cytosol | 2.5.1.90 | - | -
trans-hexaprenyltranstransferase | all-trans-Hexaprenyl diphosphate + Isopentenyl diphosphate → all-trans-Heptaprenyl diphosphate + Diphosphate | cytosol | 2.5.1.30 | - | -
Hexaprenyl-pyrophosphate-synthase | Farnesyl diphosphate + 3 Isopentenyl diphosphate → all-trans-Hexaprenyl diphosphate + 3 Diphosphate | cytosol | 2.5.1.83 | - | -
isopentenyl-diphosphateNAD(P)+ oxidoreductase | 1-hydroxy-2-methyl-2-(E)-butenyl 4-diphosphate + H+ + NADPH → H2O + Isopentenyl diphosphate + NADP+ | cytosol | 1.17.1.2 | ACIN5098_RS06455 | -
solanesyl-diphosphate:4-hydroxybenzoate nonaprenyltransferase | 4-hydroxybenzoate + all-trans-Nonaprenyl diphosphate; solanesyl diphosphate ⇌ Nonaprenyl-4-hydroxybenzoate + Diphosphate | cytosol | - | ACIN5098_RS17040 | -